Transport, Outer Membrane in an organism or community that the file does not name
Subsystem of SRR9220057.asm1 (Gibbons-Lab/2021_microbiome_course_data), a genome-scale metabolic model of an organism or community that the file does not name. It holds 92 reactions and 29 genes.
The model file names no subsystems; reactions are grouped by the subsystem or pathway that their identifiers have in BiGG, VMH, KEGG or MetaCyc, so a group may be only a fragment of its pathway.

reaction | equation | compartment | EC | gene rule | PMID
14GLUCANtexi: 1,4-alpha-D-glucan transport via diffusion (extracellular to periplasm) irreversible | 1,4-alpha-D-glucan [extracellular space] => 1,4-alpha-D-glucan [periplasm] | several | 2.4.1.161 | k141_2674_12 | -
25DKGLCNtex: 2 5 diketo D gluconate transport via diffusion  extracellular to periplasm | 2,5-diketo-D-gluconate [extracellular space] <=> 2,5-diketo-D-gluconate [periplasm] | several | - | - | -
3MBtex: 3-methylbutanoic acid transport via diffusion (extracellular to periplasm) | 3-Methylbutanoic acid [extracellular space] <=> 3-Methylbutanoic acid [periplasm] | several | - | - | -
3OXOADPt_ex: 3OXOADPt LPAREN ex RPAREN | 3-Oxoadipate [extracellular space] <=> 3-Oxoadipate [periplasm] | several | - | - | -
4ABZGLUtex: P-aminobenzoyl glutamate transport via diffusion (extracellular to periplasm) | 4-aminobenzoyl-glutamate [extracellular space] <=> 4-aminobenzoyl-glutamate [periplasm] | several | - | k141_1155_25 or k141_2667_20 or k141_74_2 or k141_98_21 | -
4OXPTNtex: 4 Oxopentanoate transport via diffusion | 4 Oxopentanoate [extracellular space] <=> 4 Oxopentanoate [periplasm] | several | - | - | -
6ATHAtexi: 6 acetylthiohexanoic acid transport via diffusion  extracellular to periplasm | 6 acetylthiohexanoic acid [extracellular space] => 6 acetylthiohexanoic acid [periplasm] | several | - | - | -
ACNAMtex: N-acetylneuraminate transport via diffusion (extracellular to periplasm) | N-Acetylneuraminate [extracellular space] <=> N-Acetylneuraminate [periplasm] | several | - | k141_1155_25 or k141_137_18 or k141_98_21 | -
ADNtex: Adenosine transport via diffusion (extracellular to periplasm) | Adenosine [extracellular space] <=> Adenosine [periplasm] | several | - | k141_2718_2 | -
AI2tex: Ai2 transport, outer membrane | (2R,4S)-2-methyl-2,3,3,4-tetrahydroxytetrahydrofuran [extracellular space] <=> (2R,4S)-2-methyl-2,3,3,4-tetrahydroxytetrahydrofuran [periplasm] | several | - | k141_1155_25 or k141_2667_20 or k141_74_2 or k141_98_21 | -
ALAHIStex: L Alaninylhistidine transport via diffusion  extracellular to periplasm | L alaninylhistidine [extracellular space] <=> L alaninylhistidine [periplasm] | several | - | - | -
ALALEUtex: L Alaninylleucine transport via diffusion  extracellular to periplasm | L alaninylleucine [extracellular space] <=> L alaninylleucine [periplasm] | several | - | - | -
ALATHRtex: L Alaninylthreonine transport via diffusion  extracellular to periplasm | L alaninylthreonine [extracellular space] <=> L alaninylthreonine [periplasm] | several | - | - | -
ALATRPtex: L Alaninyltryptophan transport via diffusion  extracellular to periplasm | L alaninyltryptophan [extracellular space] <=> L alaninyltryptophan [periplasm] | several | - | - | -
APCtex: Ampicilin transport  extracellular | Ampicillin [extracellular space] <=> Ampicillin [periplasm] | several | - | - | -
ASO4tex: Arsenate transporter (extracellular to periplasm) | Arsenate [extracellular space] <=> Arsenate [periplasm] | several | - | - | -
BZALCtex: Benzyl alcohol transport via diffusion (extraorganism to periplasm) | Benzyl alcohol [periplasm] <=> Benzyl alcohol [extracellular space] | several | - | - | -
BZtex: Benzoate transport via diffusion (extracellular to periplasm) | Benzoate [extracellular space] <=> Benzoate [periplasm] | several | - | - | -
CARNtex: L Carnosine transport via diffusion  extracellular to periplasm | L-Carnosine [extracellular space] <=> L-Carnosine [periplasm] | several | - | - | -
CMtpp: Chloramphenicol transport via TolC system | Chloramphenicol [periplasm] + H+ [periplasm] => Chloramphenicol [extracellular space] + H+ [cytosol] | several | - | (k141_1614_11 and k141_2793_17 and k141_612_41) or (k141_1832_10 and k141_2793_17 and k141_2793_18) or (k141_2793_17 and k141_2793_18 and k141_612_41) or (k141_770_28 and k141_770_29 and k141_770_30) | -
COt_1: Co transport via diffusion (extracellular to periplasm) | Carbon monoxide [extracellular space] <=> Carbon monoxide [periplasm] | several | - | none (spontaneous) | -
CPGNtonex: Coprogen transport via ton system (extracellular) | Coprogen [extracellular space] + H+ [periplasm] => Coprogen [periplasm] + H+ [cytosol] | several | - | (k141_1511_18 and k141_1511_19 and k141_2080_8) or (k141_1511_18 and k141_1511_19 and k141_2080_8 and k141_2606_43) | -
CREATtex: Creatine transport via diffusion  extracellular to periplasm | Creatine cytosol [extracellular space] <=> Creatine cytosol [periplasm] | several | - | - | -
CU2tonex: Cupper transport via ton system  extracellular | Copper [extracellular space] + H+ [periplasm] => Copper [periplasm] + H+ [cytosol] | several | - | k141_1511_18 and k141_2104_2 | -
DADNtex: Deoxyadenosine transport via diffusion (extracellular to periplasm) | Deoxyadenosine [extracellular space] <=> Deoxyadenosine [periplasm] | several | - | k141_2718_2 | -
DCYTtex: Deoxycytidine transport via diffusion (extracellular to periplasm) | Deoxycytidine [extracellular space] <=> Deoxycytidine [periplasm] | several | - | k141_2718_2 | -
DDCAtexi: Fatty acid (dodecanoate) transport via facilitated irreversible diffusion (extracellular to periplasm) | Dodecanoate (n-C12:0) [extracellular space] => Dodecanoate (n-C12:0) [periplasm] | several | - | k141_1155_160 | -
DORNtex: D ornithine transport via diffusion  extracellular to periplasm | D-Ornithine [extracellular space] <=> D-Ornithine [periplasm] | several | - | - | -
DOXRBCNtpp: Doxorubicin transport via TolC system | Doxorubicin [periplasm] + H+ [periplasm] => Doxorubicin [extracellular space] + H+ [cytosol] | several | - | (k141_1614_11 and k141_2793_17 and k141_612_41) or (k141_2793_17 and k141_2793_18 and k141_612_41) | -
DURItex: Deoxyuridine transport via diffusion (extracellular to periplasm) | Deoxyuridine [extracellular space] <=> Deoxyuridine [periplasm] | several | - | k141_2718_2 | -
DVALtex: D valine transport via diffusion  extracellular to periplasm | D Valine [extracellular space] <=> D Valine [periplasm] | several | - | - | -
FADtex: FAD transport, outer membrane | FAD [periplasm] <=> FAD [extracellular space] | several | - | k141_1155_25 or k141_2667_20 or k141_74_2 or k141_98_21 | -
FE3DCITtonex: Ferric-dicitrate transport via ton system (extracellular) | Fe(III)dicitrate [extracellular space] + H+ [periplasm] => Fe(III)dicitrate [periplasm] + H+ [cytosol] | several | - | (k141_1511_18 and k141_2104_2 and k141_991_3) or (k141_1511_18 and k141_1511_19 and k141_2080_8 and k141_389_1) or (k141_1511_18 and k141_1511_19 and k141_2080_8 and k141_991_3) | -
FE3DHBZStonex: Ferric 2,3-dihydroxybenzoylserine transport via ton system (extracellular) | Ferric 2,3-dihydroxybenzoylserine [extracellular space] + H+ [periplasm] => Ferric 2,3-dihydroxybenzoylserine [periplasm] + H+ [cytosol] | several | - | (k141_1511_18 and k141_1511_19 and k141_2080_8) or (k141_1511_18 and k141_1511_19 and k141_2080_8 and k141_2522_77) or (k141_1511_18 and k141_1511_19 and k141_2080_8 and k141_2630_22) or (k141_1511_18 and k141_2080_8 and k141_2104_2 and k141_2522_77) or (k141_1511_18 and k141_2080_8 and k141_2104_2 and k141_2630_22) | -
FE3HOXtonex: Fe(III)hydroxamine transport via ton system (extracellular) | Fe(III)hydroxamate [extracellular space] + H+ [periplasm] => Fe(III)hydroxamate [periplasm] + H+ [cytosol] | several | - | (k141_1511_18 and k141_1511_19 and k141_2080_8) or (k141_142_17 and k141_1511_18 and k141_1511_19 and k141_2080_8) or (k141_142_17 and k141_1511_18 and k141_2080_8 and k141_2104_2) | -
FEENTERtonex: Fe-enterobactin transport via ton system (extracellular) | Fe-enterobactin [extracellular space] + H+ [periplasm] => Fe-enterobactin [periplasm] + H+ [cytosol] | several | - | (k141_1511_18 and k141_1511_19 and k141_2080_8) or (k141_1511_18 and k141_2104_2 and k141_2306_45) or (k141_1511_18 and k141_1511_19 and k141_2080_8 and k141_2306_45) or (k141_1511_18 and k141_2080_8 and k141_2104_2 and k141_2306_45) | -
FEOXAMtonex: Ferroxamine transport via ton system (extracellular) | Generic ferrioxamine-Fe-III [extracellular space] + H+ [periplasm] => Generic ferrioxamine-Fe-III [periplasm] + H+ [cytosol] | several | - | (k141_142_17 and k141_1511_18 and k141_2104_2) or (k141_1511_18 and k141_1511_19 and k141_2080_8) or (k141_142_17 and k141_1511_18 and k141_1511_19 and k141_2080_8) or (k141_142_17 and k141_1511_18 and k141_2080_8 and k141_2104_2) | -
FMNtex: FMN transport, outer membrane | FMN C17H19N4O9P [periplasm] <=> FMN C17H19N4O9P [extracellular space] | several | - | k141_1155_25 or k141_2667_20 or k141_74_2 or k141_98_21 | -
FUSAtpp: Fusidic acid transport via TolC system | Fusidic acid [periplasm] + H+ [periplasm] => Fusidic acid [extracellular space] + H+ [cytosol] | several | - | (k141_1614_11 and k141_2793_17 and k141_612_41) or (k141_2793_17 and k141_2793_18 and k141_612_41) | -
GLYGLNtex: L Glycinylglutamine transport via diffusion  extracellular to periplasm | L glycinylglutamine [extracellular space] <=> L glycinylglutamine [periplasm] | several | - | - | -
GLYGLUtex: L Histidinylglycine transport via diffusion  extracellular to periplasm | L glycinylglutamate [extracellular space] <=> L glycinylglutamate [periplasm] | several | - | - | -
GLYGLYtex: L Glycinylglycine transport via diffusion  extracellular to periplasm | Glycylglycine [extracellular space] <=> Glycylglycine [periplasm] | several | - | - | -
GLYMETtex: L Glycinylmethionine transport via diffusion  extracellular to periplasm | L Glycinylmethionine [extracellular space] <=> L Glycinylmethionine [periplasm] | several | - | - | -
GLYPHEtex: L GlyPhe transport via diffusion  extracellular to periplasm | Glycylphenylalanine [extracellular space] <=> Glycylphenylalanine [periplasm] | several | - | - | -
GLYSERtex: L Glycinylserine transport via diffusion  extracellular to periplasm | L glycinylserine [extracellular space] <=> L glycinylserine [periplasm] | several | - | - | -
GUAtex: Guanine transport via diffusion (extracellular to periplasm) | Guanine [extracellular space] <=> Guanine [periplasm] | several | - | k141_2718_2 | -
HAT40tex: S 3 Hydroxyacetylthio acid transport diffusion C40  extracellularperiplasm | 3 Hydroxy 4 acetylthiobutanoic acid [periplasm] <=> 3 Hydroxy 4 acetylthiobutanoic acid [extracellular space] | several | - | - | -
HCO3tex: Bicarbonate transport via diffusion (extracellular to periplasm) | Bicarbonate [extracellular space] <=> Bicarbonate [periplasm] | several | - | - | -
HDCAtexi: Hexadecanoate transport via facilitated irreversible diffusion (extracellular to periplasm) | Hexadecanoate (n-C16:0) [extracellular space] => Hexadecanoate (n-C16:0) [periplasm] | several | - | k141_1155_160 | -
HDCEAtexi: Hexadecenoate transport via facilitated irreversible diffusion (extracellular to periplasm) | Hexadecenoate (n-C16:1) [extracellular space] => Hexadecenoate (n-C16:1) [periplasm] | several | - | k141_1155_160 | -
HISGLYtex: L Histidinylglycine transport via diffusion  extracellular to periplasm | L histidinylglycine [extracellular space] <=> L histidinylglycine [periplasm] | several | - | - | -
HISHIStex: L Histidinylhistidine transport via diffusion  extracellular to periplasm | L histidinylhistidine [extracellular space] <=> L histidinylhistidine [periplasm] | several | - | - | -
HPAtex: 4-hydroxyphenylacetate transport via diffusion (extracellular to periplasm) | 4-Hydroxyphenylacetate [extracellular space] <=> 4-Hydroxyphenylacetate [periplasm] | several | - | k141_1155_25 or k141_2667_20 or k141_74_2 or k141_98_21 | -
HPAtexi: Heptanoate transport via diffusion  extracellular to periplasm | Heptanoate [extracellular space] => Heptanoate [periplasm] | several | - | - | -
IND3ACtex: Indole 3 acetate transport  exterior | Indole 3 acetate [periplasm] <=> Indole 3 acetate [extracellular space] | several | - | - | -
INStex: Inosine transport via diffusion (extracellular to periplasm) | Inosine [extracellular space] <=> Inosine [periplasm] | several | - | k141_2718_2 | -
LEULEUtex: Leucylleucine transport via diffusion  extracellular to periplasm | Leucylleucine [extracellular space] <=> Leucylleucine [periplasm] | several | - | - | -
LNLCtexi: Linoleic acid  n C182  transport periplasm | Linoleic acid (all cis C18:2) n-6 [extracellular space] => Linoleic acid (all cis C18:2) n-6 [periplasm] | several | - | - | -
MALTHXtexi: Maltohexaose transport via diffusion (extracellular to periplasm) irreversible | Maltohexaose [extracellular space] => Maltohexaose [periplasm] | several | - | k141_2674_12 | -
MALTPTtexi: MaltopentaoseMaltotriose transport via diffusion (extracellular to periplasm) irreversible | Maltopentaose [extracellular space] => Maltopentaose [periplasm] | several | - | k141_2674_12 | -
MALTTRtexi: Maltotriose transport via diffusion (extracellular to periplasm) irreversible | Maltotriose [extracellular space] => Maltotriose [periplasm] | several | - | k141_2674_12 | -
MALTTTRtexi: MaltotetraoseMaltotriose transport via diffusion (extracellular to periplasm) irreversible | Maltotetraose [extracellular space] => Maltotetraose [periplasm] | several | - | k141_2674_12 | -
MALTtexi: MaltoseMaltotriose transport via diffusion (extracellular to periplasm) irreversible | Maltose [extracellular space] => Maltose [periplasm] | several | - | k141_2674_12 | -
METGLCURtex: 1-O-methyl-Beta-D-glucuronate via diffusion (extracellular) | 1-O-methyl-Beta-D-glucuronate [extracellular space] <=> 1-O-methyl-Beta-D-glucuronate [periplasm] | several | - | k141_1155_25 or k141_2667_20 or k141_74_2 or k141_98_21 | -
MINOHPtexi: Myo-inositol phosphate transport via diffusion (extracellular to periplasm) | Myo-Inositol hexakisphosphate [extracellular space] => Myo-Inositol hexakisphosphate [periplasm] | several | - | - | -
M_Xylt1: M xylene  outer membrane porin transport | M-Xylene [extracellular space] <=> M-Xylene [periplasm] | several | - | - | -
NONAtexi: Nonanoate transport via diffusion  extracellular to periplasm | Nonanoate [extracellular space] => Nonanoate [periplasm] | several | - | - | -
OCDCAtexi: Octadecanoate transport via facilitated irreversible diffusion (extracellular to periplasm) | Octadecanoate (n-C18:0) [extracellular space] => Octadecanoate (n-C18:0) [periplasm] | several | - | k141_1155_160 | -
OCDCEAtexi: Octadecenoate (n-C18:1) transport via facilitated irreversible diffusion (extracellular to periplasm) | Octadecenoate (n-C18:1) [extracellular space] => Octadecenoate (n-C18:1) [periplasm] | several | - | k141_1155_160 | -
PEALtex: Phenylethanol transport difusion | Phenylethyl alcohol [extracellular space] <=> Phenylethyl alcohol [periplasm] | several | - | - | -
PENTSOtex: Pentasulfonate transport via diffusion  extracellular to periplasm | Pentanesulfonate [extracellular space] <=> Pentanesulfonate [periplasm] | several | - | k141_1851_1 | -
PHEDCAtexi: 1  Phenyldecanoic acid transport via diffusion  extracellular to periplasm | 10 Phenyldecanoic acid [extracellular space] => 10 Phenyldecanoic acid [periplasm] | several | - | - | -
PHEHPAtexi: 7 Phenylheptanoic acid transport via diffusion  extracellular to periplasm | 7 Phenylheptanoic acid [extracellular space] => 7 Phenylheptanoic acid [periplasm] | several | - | - | -
PHEHXAtexi: 6 Phenylhexanoic transport via diffusion  extracellular to periplasm | 6 Phenylhexanoic acid [extracellular space] => 6 Phenylhexanoic acid [periplasm] | several | - | - | -
PHENONAtexi: 9 Phenylnonanoic acid transport via diffusion  extracellular to periplasm | 9 Phenylnonanoic acid [extracellular space] => 9 Phenylnonanoic acid [periplasm] | several | - | - | -
PHEOCTAtexi: 8 Phenyloctanoic acid transport via diffusion  extracellular to periplasm | 8 Phenyloctanoic acid [extracellular space] => 8 Phenyloctanoic acid [periplasm] | several | - | - | -
PHEPTtexi: 5 Phenylvaleric acid transport via diffusion  extracellular to periplasm | 5 phenylvaleric acid [extracellular space] => 5 phenylvaleric acid [periplasm] | several | - | - | -
PTAtex: Pentanoate transport via diffusion (extracellular to periplasm) | Pentanoate [extracellular space] <=> Pentanoate [periplasm] | several | - | - | -
PTSLAtexi: 6E  Octadec 6 enoic acid transport via facilitated irreversible diffusion  extracellular to periplasm | Petroselaidic acid [extracellular space] => Petroselaidic acid [periplasm] | several | - | - | -
P_Xylt1: P xylene  outer membrane porin transport | P-methyltoluene [extracellular space] <=> P-methyltoluene [periplasm] | several | - | - | -
SALCHS4FEtonex: Salmochelin S4 Fe III transport via ton system extracellular | H+ [periplasm] + Salmochelin-S4-Fe-III [extracellular space] => H+ [cytosol] + Salmochelin-S4-Fe-III [periplasm] | several | - | (k141_1511_18 and k141_1511_19 and k141_2080_8 and k141_2306_45) or (k141_1511_18 and k141_1511_19 and k141_2080_8 and k141_2630_22) | -
SHEMEtonex: Siroheme ton dependend transport system  extracellular to periplasm | H+ [periplasm] + Siroheme [extracellular space] => H+ [cytosol] + Siroheme [periplasm] | several | - | k141_1511_18 and k141_1651_5 and k141_2104_2 | -
TNTtex: Trinitrotoluene transport via diffusion  extracellular to periplasm  irreversible | 2 4 6 Trinitrotoluene [extracellular space] => 2 4 6 Trinitrotoluene [periplasm] | several | - | - | -
TTDCAtexi: Tetradecanoate transport via facilitated irreversible diffusion (extracellular to periplasm) | Tetradecanoate (n-C14:0) [extracellular space] => Tetradecanoate (n-C14:0) [periplasm] | several | - | k141_1155_160 | -
TTDCEAtexi: Tetradecenoate transport via facilitated irreversible diffusion (extracellular to periplasm) | Tetradecenoate (n-C14:1) [extracellular space] => Tetradecenoate (n-C14:1) [periplasm] | several | - | k141_1155_160 | -
TTRCYCtpp: Tetracycline transport via TolC system | H+ [periplasm] + Tetracycline [periplasm] => H+ [cytosol] + Tetracycline [extracellular space] | several | - | (k141_1614_11 and k141_2793_17 and k141_612_41) or (k141_1832_10 and k141_2793_17 and k141_2793_18) or (k141_2793_17 and k141_2793_18 and k141_612_41) or (k141_770_28 and k141_770_29 and k141_770_30) | -
URItex: Uridine transport via diffusion (extracellular to periplasm) | Uridine [extracellular space] <=> Uridine [periplasm] | several | - | k141_2718_2 | -
VANLNtex: Vanillin transport via diffusion  extracellular to periplasm | Vanillin [extracellular space] <=> Vanillin [periplasm] | several | - | - | -
NOVBCNtex: Novobiocin transport via diffusion (extracellular to periplasm) | Novobiocin [extracellular space] <=> Novobiocin [periplasm] | several | - | none (spontaneous) | -
NOVBCNtpp: Novobiocin transport via TolC system | H+ [periplasm] + Novobiocin [periplasm] => H+ [cytosol] + Novobiocin [extracellular space] | several | - | (k141_1614_11 and k141_2793_17 and k141_612_41) or (k141_2793_17 and k141_2793_18 and k141_612_41) | -
PHEMEtiex: Protoheme transport irreversible out via diffusion (periplasm to extracellular) | Protoheme [periplasm] => Protoheme [extracellular space] | several | - | - | -
PHEMEtonex: Heme ton dependend transport system  extracellular to periplasm | H+ [periplasm] + Protoheme [extracellular space] => H+ [cytosol] + Protoheme [periplasm] | several | - | k141_1511_18 and k141_1651_5 and k141_2104_2 | -